Tyrosine metabolism in Yarrowia lipolytica
Subsystem of v4.1.2 (Halion1/dFBA-Y.lipo), a genome-scale metabolic model of Yarrowia lipolytica. It holds 33 reactions and 18 genes.

- acetaldehyde + H+ + NADH => ethanol + NAD in the mitochondrion. mitochondrial alcohol dehydrogenase (EC 1.1.1.1), encoded by YALI0A15147g or YALI0A16379g or YALI0D25630g or YALI0E07766g or YALI0E17787g. PMID 12499363. KEGG R00754. Reaction included due to orthology with S. cerevisiae gene, added by getModelFromHomology
- 2-methylbutanal + H+ + NADH => 2-methylbutanol + NAD in the cytoplasm. aldehyde dehydrogenase (2-methylbutanol, NAD) (EC 1.1.1.-, 1.1.1.1, 1.1.1.284), encoded by YALI0A15147g or YALI0A16379g or YALI0D25630g or YALI0E07766g or YALI0E17787g or YALI0F09603g. PMID 12702265. Reaction included due to orthology with S. cerevisiae gene, added by getModelFromHomology
- 2-methylbutanal + H+ + NADH => 2-methylbutanol + NAD in the mitochondrion. aldehyde dehydrogenase (2-methylbutanol, NAD) (EC 1.1.1.1), encoded by YALI0A15147g or YALI0A16379g or YALI0D25630g or YALI0E07766g or YALI0E17787g. PMID 12499363. Reaction included due to orthology with S. cerevisiae gene, added by getModelFromHomology
- H+ + NADH + phenylacetaldehyde => 2-phenylethanol + NAD in the cytoplasm. aldehyde dehydrogenase (2-phenylethanol, NAD) (EC 1.1.1.-, 1.1.1.1, 1.1.1.284), encoded by YALI0A15147g or YALI0A16379g or YALI0D25630g or YALI0E07766g or YALI0E17787g or YALI0F09603g. PMID 12702265. KEGG R02611. Reaction included due to orthology with S. cerevisiae gene, added by getModelFromHomology
- H+ + NADH + phenylacetaldehyde => 2-phenylethanol + NAD in the mitochondrion. aldehyde dehydrogenase (2-phenylethanol, NAD) (EC 1.1.1.1), encoded by YALI0A15147g or YALI0A16379g or YALI0D25630g or YALI0E07766g or YALI0E17787g. PMID 12499363. KEGG R02611. Reaction included due to orthology with S. cerevisiae gene, added by getModelFromHomology
- H2O + NAD + 3-aminopropanal => beta-alanine + 2 H+ + NADH in the cytoplasm. aldehyde dehydrogenase (3-aminopropanal, NAD) (EC 1.2.1.3), encoded by YALI0C03025g or YALI0D07942g or YALI0E00264g or YALI0F04444g. PMID 12586697. Reaction included due to bidirectional BLAST with S. cerevisiae gene, added by getModelFromHomology
- 3-methylbutanal + H+ + NADH => isoamylol + NAD in the cytoplasm. aldehyde dehydrogenase (isoamyl alcohol, NAD) (EC 1.1.1.-, 1.1.1.1, 1.1.1.284), encoded by YALI0A15147g or YALI0A16379g or YALI0D25630g or YALI0E07766g or YALI0E17787g or YALI0F09603g. PMID 12702265. KEGG R05685. Reaction included due to orthology with S. cerevisiae gene, added by getModelFromHomology
- 3-methylbutanal + H+ + NADH => isoamylol + NAD in the mitochondrion. aldehyde dehydrogenase (isoamyl alcohol, NAD) (EC 1.1.1.1), encoded by YALI0A15147g or YALI0A16379g or YALI0D25630g or YALI0E07766g or YALI0E17787g. PMID 12499363. KEGG R05685. Reaction included due to orthology with S. cerevisiae gene, added by getModelFromHomology
- H+ + isobutyraldehyde + NADH => isobutanol + NAD in the cytoplasm. aldehyde dehydrogenase (isobutyl alcohol, NAD) (EC 1.1.1.-, 1.1.1.1, 1.1.1.284), encoded by YALI0A15147g or YALI0A16379g or YALI0D25630g or YALI0E07766g or YALI0E17787g or YALI0F09603g. PMID 12702265. Reaction included due to orthology with S. cerevisiae gene, added by getModelFromHomology
- H+ + isobutyraldehyde + NADH => isobutanol + NAD in the mitochondrion. aldehyde dehydrogenase (isobutyl alcohol, NAD) (EC 1.1.1.1), encoded by YALI0A15147g or YALI0A16379g or YALI0D25630g or YALI0E07766g or YALI0E17787g. PMID 12499363. Reaction included due to orthology with S. cerevisiae gene, added by getModelFromHomology
- H2O + NAD + phenylacetaldehyde => 2 H+ + NADH + phenylacetic acid in the cytoplasm. aldehyde dehydrogenase (phenylacetaldehyde, NAD) (EC 1.2.1.3), encoded by YALI0C03025g or YALI0D07942g or YALI0E00264g or YALI0F04444g. PMID 8801420. KEGG R02536. Reaction included due to bidirectional BLAST with S. cerevisiae gene, added by getModelFromHomology
- H+ + indol-3-ylacetaldehyde + NADH => NAD + tryptophol in the cytoplasm. aldehyde dehydrogenase (tryptophol, NAD) (EC 1.1.1.-, 1.1.1.1, 1.1.1.284), encoded by YALI0A15147g or YALI0A16379g or YALI0D25630g or YALI0E07766g or YALI0E17787g or YALI0F09603g. PMID 12702265. KEGG R02679. Reaction included due to orthology with S. cerevisiae gene, added by getModelFromHomology
- H+ + indol-3-ylacetaldehyde + NADH => NAD + tryptophol in the mitochondrion. aldehyde dehydrogenase (tryptophol, NAD) (EC 1.1.1.1), encoded by YALI0A15147g or YALI0A16379g or YALI0D25630g or YALI0E07766g or YALI0E17787g. PMID 12499363. KEGG R02679. Reaction included due to orthology with S. cerevisiae gene, added by getModelFromHomology
- formaldehyde + glutathione + NAD => H+ + NADH + S-formylglutathione in the cytoplasm. formaldehyde dehydrogenase (EC 1.1.1.-, 1.1.1.1, 1.1.1.284), encoded by YALI0F09603g. Reaction included due to orthology and bidirectional BLAST with S. cerevisiae gene, added by getModelFromHomology
- H2O + NADP(+) + succinic semialdehyde => 2 H+ + NADPH + succinate in the cytoplasm. succinate-semialdehyde dehydrogenase (NADP) (EC 1.2.1.16), encoded by YALI0F26191g. PMID 11031268. KEGG R00714. Reaction included due to bidirectional BLAST with S. cerevisiae gene, added by getModelFromHomology
- 2-oxoadipic acid + L-glutamate <=> 2-oxoglutarate + L-2-aminoadipate in the cytoplasm. 2-aminoadipate transaminase (EC 2.6.1.39, 2.6.1.57, 2.6.1.7), encoded by YALI0E08360g or YALI0E20977g or YALI0E28787g. PMID 10714900, 19342587. KEGG R01939. Reaction included due to orthology and bidirectional BLAST with S. cerevisiae gene, added by getModelFromHomology
- 2-oxoglutarate + L-aspartate <=> L-glutamate + oxaloacetate in the cytoplasm. aspartate transaminase (EC 2.6.1.1), encoded by YALI0B02178g or YALI0F29337g. PMID 1859361. KEGG R00355. Reaction included due to bidirectional BLAST with S. cerevisiae gene, added by getModelFromHomology
- 3-(imidazol-4-yl)-2-oxopropyl dihydrogen phosphate + L-glutamate => 2-oxoglutarate + L-histidinol phosphate in the cytoplasm. histidinol-phosphate transaminase (EC 2.6.1.9), encoded by YALI0E01254g. KEGG R03243. Reaction included due to orthology and bidirectional BLAST with S. cerevisiae gene, added by getModelFromHomology
- 2-oxoglutarate + erythro-4-hydroxy-L-glutamic acid => L-glutamate + 4-hydroxy-2-oxoglutarate in the cytoplasm. L-erythro-4-hydroxyglutamate:2-oxoglutarate aminotransferase (EC 2.6.1.1), encoded by YALI0B02178g or YALI0F29337g. Reaction included due to bidirectional BLAST with S. cerevisiae gene, added by getModelFromHomology
- 2-oxoglutarate + L-phenylalanine <=> keto-phenylpyruvate + L-glutamate in the cytoplasm. phenylalanine transaminase (EC 2.6.1.39, 2.6.1.57), encoded by YALI0E20977g. PMID 9491082, 9491083. KEGG R00694. Reaction included due to orthology and bidirectional BLAST with S. cerevisiae gene, added by getModelFromHomology
- L-phenylalanine + pyruvate <=> keto-phenylpyruvate + L-alanine in the cytoplasm. phenylalanine transaminase (EC 2.6.1.57, 2.6.1.7), encoded by YALI0C05258g. PMID 9491082, 9491083. KEGG R00694. Reaction included due to orthology with S. cerevisiae gene, added by getModelFromHomology
- keto-phenylpyruvate + L-tryptophan => indole-3-pyruvate + L-phenylalanine in the cytoplasm. tryptophan transaminase (EC 2.6.1.57, 2.6.1.7), encoded by YALI0C05258g. PMID 9491082, 9491083. KEGG R00684. Reaction included due to orthology with S. cerevisiae gene, added by getModelFromHomology
- 3-(4-hydroxyphenyl)pyruvate + L-alanine <=> L-tyrosine + pyruvate in the cytoplasm. tyrosine transaminase (EC 2.6.1.57, 2.6.1.7), encoded by YALI0C05258g. PMID 9491082, 9491083. KEGG R00734. Reaction included due to orthology with S. cerevisiae gene, added by getModelFromHomology
- 3-(4-hydroxyphenyl)pyruvate + L-glutamate <=> 2-oxoglutarate + L-tyrosine in the cytoplasm. tyrosine transaminase (EC 2.6.1.39, 2.6.1.57), encoded by YALI0E20977g. PMID 9491082, 9491083. KEGG R00734. Reaction included due to orthology and bidirectional BLAST with S. cerevisiae gene, added by getModelFromHomology
- 2-oxoglutarate + L-tryptophan => indole-3-pyruvate + L-glutamate in the cytoplasm. tryptophan transaminase (EC 2.6.1.39, 2.6.1.57), encoded by YALI0E20977g. PMID 9491082, 9491083. KEGG R00684. Reaction included due to orthology and bidirectional BLAST with S. cerevisiae gene, added by getModelFromHomology
- ethanol + NAD => acetaldehyde + H+ + NADH in the cytoplasm. alcohol dehydrogenase (ethanol to acetaldehyde) (EC 1.1.1.1), encoded by YALI0A15147g or YALI0A16379g or YALI0D25630g or YALI0E07766g or YALI0E17787g. PMID 12702265. KEGG R00754. Reaction included due to orthology with S. cerevisiae gene, added by getModelFromHomology
- acetaldehyde + H+ + NADH => ethanol + NAD in the cytoplasm. alcohol dehydrogenase, (acetaldehyde to ethanol) (EC 1.1.1.1), encoded by YALI0A15147g or YALI0A16379g or YALI0D25630g or YALI0E07766g or YALI0E17787g. PMID 12499363. KEGG R00754.
- acetaldehyde + H2O + NAD => acetate + H+ + NADH in the cytoplasm. acetaldehyde dehydrogenase (EC 1.2.1.3), encoded by YALI0C03025g or YALI0D07942g or YALI0E00264g or YALI0F04444g. KEGG R00711. Reaction included due to bidirectional BLAST with S. cerevisiae gene, added by getModelFromHomology
- L-glutamate + oxaloacetate => 2-oxoglutarate + L-aspartate in the mitochondrion. aspartate transaminase (EC 2.6.1.1), encoded by YALI0B02178g or YALI0F29337g. PMID 1482685. KEGG R00355. Reaction included due to orthology with S. cerevisiae gene
- 2-oxoglutarate + erythro-4-hydroxy-L-glutamic acid => L-glutamate + 4-hydroxy-2-oxoglutarate in the mitochondrion. L-erythro-4-hydroxyglutamate:2-oxoglutarate aminotransferase (EC 2.6.1.1), encoded by YALI0B02178g or YALI0F29337g. Reaction included due to orthology with S. cerevisiae gene
- 2-oxoglutarate + L-aspartate <=> L-glutamate + oxaloacetate in the peroxisome. aspartate transaminase (EC 2.6.1.1), encoded by YALI0B02178g or YALI0F29337g. PMID 9288922. KEGG R00355. Reaction included due to bidirectional BLAST with S. cerevisiae gene, added by getModelFromHomology
- 3-(4-hydroxyphenyl)pyruvate + L-glutamate => 2-oxoglutarate + L-tyrosine in the peroxisome. tyrosine transaminase (EC 2.6.1.1), encoded by YALI0B02178g or YALI0F29337g. KEGG R00734. Reaction included due to bidirectional BLAST with S. cerevisiae gene, added by getModelFromHomology
- 2-oxoglutarate + erythro-4-hydroxy-L-glutamic acid => 4-hydroxy-2-oxoglutarate + L-glutamate in the peroxisome. L-erythro-4-hydroxyglutamate:2-oxoglutarate aminotransferase (EC 2.6.1.1), encoded by YALI0B02178g or YALI0F29337g. Reaction included due to bidirectional BLAST with S. cerevisiae gene, added by getModelFromHomology

Genes: YALI0E08360g, YALI0E20977g, YALI0E28787g, YALI0A15147g, YALI0A16379g, YALI0D25630g, YALI0E07766g, YALI0E17787g, YALI0F09603g, YALI0C03025g, YALI0D07942g, YALI0E00264g, YALI0F04444g, YALI0B02178g, YALI0F29337g, YALI0E01254g, YALI0F26191g, YALI0C05258g